Lysine biosynthesis in an organism or community that the file does not name
Subsystem of P_merdae (behzadk/ParaGEM), a genome-scale metabolic model of an organism or community that the file does not name. It holds 4 reactions and 3 genes.
The model file names no subsystems; reactions are grouped by the subsystem or pathway that their identifiers have in BiGG, VMH, KEGG or MetaCyc, so a group may be only a fragment of its pathway.

reaction | equation | compartment | EC | gene rule | PMID
DHDPRx_r: Dihydrodipicolinate reductase (NADH) reversible | 2,3-Dihydrodipicolinate + H+ + Nicotinamide adenine dinucleotide - reduced <-> Nicotinamide adenine dinucleotide + 2,3,4,5-Tetrahydrodipicolinate | cytosol | 1.3.1.26 | EDN88416_1 | -
THPAT: L-2,3,4,5-tetrahydrodipicolinate N2-acetyltransferase | Acetyl-CoA + H2O + 2,3,4,5-Tetrahydrodipicolinate -> Coenzyme A + N-Acetyl-L-2-amino-6-oxopimelate | cytosol | 2.3.1.89 | EDN87984_1 | -
ADAPAT: E N-acetyl-L,L-diaminopimelate aminotransferase | L-Glutamate + N-Acetyl-L-2-amino-6-oxopimelate <-> 2-Oxoglutarate + N6-Acetyl-LL-2,6-diaminoheptanedioate | cytosol | 2.6.1.- | EDN86954_1 | -
DAPDA: N-acetyl-L,L-diaminopimelate deacetylase | H2O + N6-Acetyl-LL-2,6-diaminoheptanedioate <-> LL-2,6-Diaminoheptanedioate + Acetate | cytosol | 3.5.1.47 | - | -

Genes: EDN86954_1, EDN88416_1, EDN87984_1